Cofactor and Prosthetic Group Biosynthesis in an organism or community that the file does not name
Subsystem of 1167 (emmaatlls/git_repository_emma), a genome-scale metabolic model of an organism or community that the file does not name. It holds 110 reactions and 108 genes.
The model file names no subsystems; reactions are grouped by the subsystem or pathway that their identifiers have in BiGG, VMH, KEGG or MetaCyc, so a group may be only a fragment of its pathway.

1. 4-amino-4-deoxychorismate synthase (ADCS), EC 2.6.1.85
   Chorismate + L-Glutamine => 4-amino-4-deoxychorismate + L-Glutamate  (cytosol)
   Genes: BDLOJB_01197 or BDLOJB_03833 or (BDLOJB_01197 and BDLOJB_03833)
   Rhea 11672, 11673; KEGG R01716; MetaNetX MNXR95440

2. 4-aminobenzoate synthase (ADCL), EC 4.1.3.38
   4-amino-4-deoxychorismate => 4-Aminobenzoate + H+ + Pyruvate  (cytosol)
   Genes: BDLOJB_01400
   Rhea 16201, 16202; KEGG R05553; MetaNetX MNXR95436

3. Dihydropteroate synthase (DHPS2), EC 2.5.1.15
   4-Aminobenzoate + 6-hydroxymethyl-dihydropterin pyrophosphate => Dihydropteroate + Diphosphate  (cytosol)
   Genes: BDLOJB_04378
   Rhea 19949, 19950; KEGG R03067; MetaNetX MNXR140085

4. Dihydrofolate synthase (DHFS), EC 6.3.2.12, 6.3.2.17
   ATP + Dihydropteroate + L-Glutamate => ADP + 7,8-Dihydrofolate + H+ + Phosphate  (cytosol)
   Genes: BDLOJB_01941
   Rhea 23584, 23585; KEGG R02237; MetaNetX MNXR140043

5. Dihydrofolate reductase (DHFR), EC 1.5.1.3
   7,8-Dihydrofolate + H+ + NADPH <=> NADP+ + 5,6,7,8-Tetrahydrofolate  (cytosol)
   Genes: BDLOJB_01179 or BDLOJB_02969
   Rhea 15009, 15010; KEGG R00939; MetaNetX MNXR97401

6. 1-deoxy-D-xylulose 5-phosphate synthase (DXPS), EC 2.2.1.7
   Glyceraldehyde 3-phosphate + H+ + Pyruvate => CO2 + 1-deoxy-D-xylulose 5-phosphate  (cytosol)
   Genes: BDLOJB_03032
   Rhea 12605, 12606; KEGG R05636; MetaNetX MNXR97831

7. 1-deoxy-D-xylulose reductoisomerase (DXPRIi), EC 1.1.1.267
   1-deoxy-D-xylulose 5-phosphate + H+ + NADPH => 2-C-methyl-D-erythritol 4-phosphate + NADP+  (cytosol)
   Rhea 13717, 13718; KEGG R05688; MetaNetX MNXR97830

8. 2-C-methyl-D-erythritol 4-phosphate cytidylyltransferase (MEPCT), EC 2.7.7.60
   2-C-methyl-D-erythritol 4-phosphate + CTP + H+ => 4-(cytidine 5'-diphospho)-2-C-methyl-D-erythritol + Diphosphate  (cytosol)
   Rhea 13429, 13430; KEGG R05633; MetaNetX MNXR96807

9. 4-(cytidine 5'-diphospho)-2-C-methyl-D-erythritol kinase (CDPMEK), EC 2.7.1.148
   4-(cytidine 5'-diphospho)-2-C-methyl-D-erythritol + ATP => 2-phospho-4-(cytidine 5'-diphospho)-2-C-methyl-D-erythritol + ADP + H+  (cytosol)
   Rhea 18437, 18438; KEGG R05634; MetaNetX MNXR96558

10. 2-C-methyl-D-erythritol 2,4-cyclodiphosphate synthase (MECDPS), EC 4.6.1.12
   2-phospho-4-(cytidine 5'-diphospho)-2-C-methyl-D-erythritol => 2-C-methyl-D-erythritol 2,4-cyclodiphosphate + CMP  (cytosol)
   Rhea 23864, 23865; KEGG R05637; MetaNetX MNXR101424

11. Pyridoxine 5'-phosphate synthase (PDX5PS)
   1-deoxy-D-xylulose 5-phosphate + NAD+ + O-Phospho-4-hydroxy-L-threonine => CO2 + 2 H2O + H+ + NADH + Pyridoxine 5'-phosphate + Phosphate  (cytosol)
   Genes: BDLOJB_02132 or (BDLOJB_02132 and BDLOJB_03210)
   MetaNetX MNXR102439

12. Pyridoxine 5'-phosphate oxidase (PDX5POi), EC 1.4.3.5
   O2 + Pyridoxine 5'-phosphate => Hydrogen peroxide + Pyridoxal 5'-phosphate  (cytosol)
   Genes: BDLOJB_00727
   Rhea 15149, 15150; KEGG R00278; MetaNetX MNXR102438

13. D-alanine transaminase (ALATA_D2)
   D-Alanine + Pyridoxal 5'-phosphate => Pyridoxamine 5'-phosphate + Pyruvate  (cytosol)
   Genes: BDLOJB_04474
   Rhea 28562, 28563; KEGG R01147; MetaNetX MNXR95697

14. Pyridoxamine 5'-phosphate oxidase (PYAM5PO), EC 1.4.3.5
   H2O + O2 + Pyridoxamine 5'-phosphate => Hydrogen peroxide + Ammonium + Pyridoxal 5'-phosphate  (cytosol)
   Genes: BDLOJB_00727
   Rhea 15817, 15818; KEGG R00277; MetaNetX MNXR103355

15. Alanine transaminase (ALATA_L2)
   L-Alanine + Pyridoxal 5'-phosphate => Pyridoxamine 5'-phosphate + Pyruvate  (cytosol)
   Genes: BDLOJB_04474
   Rhea 30023, 30024; MetaNetX MNXR95699

16. Pyridoxal 5-phosphate phosphatase (PYDXPP), EC 3.1.3.74
   H2O + Pyridoxal 5'-phosphate => Phosphate + Pyridoxal  (cytosol)
   Genes: BDLOJB_00018
   Rhea 20533, 20534; KEGG R00173; MetaNetX MNXR103368

17. Thiazole phosphate synthesis (THZPSN)
   ATP + L-Cysteine + 1-deoxy-D-xylulose 5-phosphate + L-Tyrosine => 4-Hydroxy-benzyl alcohol + 4-Methyl-5-(2-phosphoethyl)-thiazole + L-Alanine + AMP + CO2 + H2O + H+ + Diphosphate  (cytosol)
   Genes: BDLOJB_00474 or BDLOJB_05044 or (BDLOJB_03109 and BDLOJB_03110) or (BDLOJB_00474 and BDLOJB_03109 and BDLOJB_03110) or (BDLOJB_00474 and BDLOJB_03109 and BDLOJB_03110 and BDLOJB_03115) or (BDLOJB_00474 and BDLOJB_03109 and BDLOJB_03110 and BDLOJB_05044) or (BDLOJB_00474 and BDLOJB_03109 and BDLOJB_03110 and BDLOJB_03115 and BDLOJB_05044)
   MetaNetX MNXR104858

18. Thiamine-phosphate diphosphorylase (TMPPP), EC 2.5.1.3
   2-Methyl-4-amino-5-hydroxymethylpyrimidine diphosphate + 4-Methyl-5-(2-phosphoethyl)-thiazole + H+ => Diphosphate + Thiamin monophosphate  (cytosol)
   Genes: BDLOJB_03111 or BDLOJB_03113
   Rhea 22328, 22329; KEGG R03223; MetaNetX MNXR104908

19. Thiamine-phosphate kinase (TMPK), EC 2.7.4.16
   ATP + Thiamin monophosphate => ADP + Thiamine diphosphate  (cytosol)
   Genes: BDLOJB_02281
   Rhea 15913, 15914; KEGG R00617; MetaNetX MNXR104907

20. 2-oxoglutarate decarboxylase (OXGDC2), EC 4.1.1.71
   2-Oxoglutarate + H+ + Thiamine diphosphate => CO2 + Succinate semialdehyde-thiamin diphosphate anion  (cytosol)
   MetaNetX MNXR102244

21. 2-succinyl-6-hydroxy-2,4-cyclohexadiene 1-carboxylate synthase (SHCHCS2)
   Isochorismate + Succinate semialdehyde-thiamin diphosphate anion => 2-Succinyl-6-hydroxy-2,4-cyclohexadiene-1-carboxylate + Pyruvate + Thiamine diphosphate  (cytosol)
   Genes: BDLOJB_05013
   MetaNetX MNXR134497

22. O-succinylbenzoate-CoA synthase (SUCBZS), EC 4.2.1.113
   2-Succinyl-6-hydroxy-2,4-cyclohexadiene-1-carboxylate => H2O + O-Succinylbenzoate  (cytosol)
   Genes: BDLOJB_05006
   Rhea 10196, 10197; KEGG R04031; MetaNetX MNXR108605

23. O-succinylbenzoate-CoA ligase (SUCBZL), EC 6.2.1.26
   ATP + CoA + O-Succinylbenzoate => AMP + Diphosphate + O-Succinylbenzoyl-CoA  (cytosol)
   Genes: BDLOJB_01067
   Rhea 17009, 17010; KEGG R04030; MetaNetX MNXR104612

24. Naphthoate synthase (NPHS), EC 4.1.3.36
   O-Succinylbenzoyl-CoA => CoA + 1,4-Dihydroxy-2-naphthoate  (cytosol)
   Genes: BDLOJB_02426 or BDLOJB_05010
   Rhea 15525, 15526; KEGG R04150; MetaNetX MNXR102012

25. 1,4-dihydroxy-2-naphthoate octaprenyltransferase (DHNAOT4), EC 2.5.1.74
   1,4-Dihydroxy-2-naphthoate + H+ + All-trans-Octaprenyl diphosphate => 2-Demethylmenaquinol 8 + CO2 + Diphosphate  (cytosol)
   Genes: BDLOJB_05009
   Rhea 30099, 30100; MetaNetX MNXR97408

26. S-adenosylmethione:2-demthylmenaquinole methyltransferase (menaquinone 8) (AMMQLT8), EC 2.1.1.163
   2-Demethylmenaquinol 8 + S-Adenosyl-L-methionine => S-Adenosyl-L-homocysteine + H+ + Menaquinol 8  (cytosol)
   Genes: BDLOJB_01551 or BDLOJB_02968 or BDLOJB_03282 or BDLOJB_03948
   Rhea 30063, 30064; MetaNetX MNXR95819

27. Glutamyl-tRNA synthetase (GLUTRS), EC 6.1.1.17, 6.1.1.24
   ATP + L-Glutamate + TRNA (Glu) => AMP + L-Glutamyl-tRNA(Glu) + Diphosphate  (cytosol)
   Genes: BDLOJB_02496 or BDLOJB_02497
   KEGG R05578; MetaNetX MNXR100295

28. Glutamyl-tRNA reductase (GLUTRR), EC 1.2.1.70
   L-Glutamyl-tRNA(Glu) + H+ + NADPH => L-Glutamate 1-semialdehyde + NADP+ + TRNA (Glu)  (cytosol)
   Genes: BDLOJB_00153 or BDLOJB_02432
   KEGG R04109; MetaNetX MNXR100294

29. Glutamate-1-semialdehyde aminotransferase (G1SAT), EC 5.4.3.8
   L-Glutamate 1-semialdehyde <=> 5-Amino-4-oxopentanoate  (cytosol)
   Genes: BDLOJB_03499
   Rhea 14265, 14266; KEGG R02272; MetaNetX MNXR99850

30. Porphobilinogen synthase (PPBNGS), EC 4.2.1.24
   2 5-Amino-4-oxopentanoate => 2 H2O + H+ + Porphobilinogen  (cytosol)
   Genes: BDLOJB_02442
   Rhea 24064, 24065; KEGG R00036; MetaNetX MNXR103095

31. Hydroxymethylbilane synthase (HMBS), EC 2.5.1.61, 4.3.1.8
   H2O + 4 Porphobilinogen => Hydroxymethylbilane + 4 Ammonium  (cytosol)
   Genes: BDLOJB_02433
   Rhea 13185, 13186; KEGG R00084; MetaNetX MNXR100658

32. Uroporphyrinogen-III synthase (UPP3S), EC 4.2.1.75
   Hydroxymethylbilane => H2O + Uroporphyrinogen III  (cytosol)
   Genes: BDLOJB_00891 or BDLOJB_02434 or BDLOJB_03008
   Rhea 18965, 18966; KEGG R03165; MetaNetX MNXR105139

33. Uroporphyrinogen methyltransferase (UPP3MT), EC 2.1.1.107
   2 S-Adenosyl-L-methionine + Uroporphyrinogen III => 2 S-Adenosyl-L-homocysteine + Dihydrosirohydrochlorin + H+  (cytosol)
   Genes: BDLOJB_00891 or BDLOJB_03008 or BDLOJB_03009
   Rhea 32459, 32460; KEGG R03194; MetaNetX MNXR105137

34. Sirohydrochlorin dehydrogenase (NAD) (SHCHD2), EC 1.3.1.76
   Dihydrosirohydrochlorin + NAD+ => H+ + NADH + Sirohydrochlorin  (cytosol)
   Genes: BDLOJB_03008 or BDLOJB_03009
   Rhea 15613, 15614; KEGG R03947; MetaNetX MNXR104373

35. Sirohydrochlorin ferrochelatase (SHCHF), EC 4.99.1.4
   Fe2+ + Sirohydrochlorin => 3 H+ + Siroheme  (cytosol)
   Genes: BDLOJB_03008 or BDLOJB_03009
   Rhea 24360, 24361; KEGG R02864; MetaNetX MNXR104375

36. Uroporphyrinogen decarboxylase (uroporphyrinogen III) (UPPDC1), EC 4.1.1.37
   4 H+ + Uroporphyrinogen III => 4 CO2 + Coproporphyrinogen III  (cytosol)
   Genes: BDLOJB_02435
   Rhea 19865, 19866; KEGG R03197; MetaNetX MNXR105140

37. Coproporphyrinogen oxidase (O2 required) (CPPPGO), EC 1.3.3.3
   Coproporphyrinogen III + 2 H+ + O2 => 2 CO2 + 2 H2O + Protoporphyrinogen IX  (cytosol)
   Genes: BDLOJB_02439 or BDLOJB_02865 or BDLOJB_04242
   Rhea 18257, 18258; KEGG R03220; MetaNetX MNXR96880

38. Protoporphyrinogen oxidase (aerobic) (PPPGO), EC 1.3.3.4
   1.5 O2 + Protoporphyrinogen IX => 3 H2O + Protoporphyrin  (cytosol)
   Genes: BDLOJB_01382 or BDLOJB_02428
   MetaNetX MNXR103128

39. Ferrochelatase (FCLT), EC 4.99.1.1
   Fe2+ + Protoporphyrin => 2 H+ + Protoheme  (cytosol)
   Genes: BDLOJB_02429
   Rhea 22584, 22585; KEGG R00310; MetaNetX MNXR99471

40. Oxygen Independent coproporphyrinogen-III oxidase (CPPPGO2), EC 1.3.98.3, 1.3.99.22
   2 S-Adenosyl-L-methionine + Coproporphyrinogen III => 2 CO2 + 2 5'-Deoxyadenosine + 2 L-Methionine + Protoporphyrinogen IX  (cytosol)
   Genes: BDLOJB_02865 or BDLOJB_04242
   Rhea 15425, 15426; KEGG R06895; MetaNetX MNXR96881

41. 5'-deoxyadenosine nuclosidase (5DOAN)
   5'-Deoxyadenosine + H2O => 5'-deoxyribose + Adenine  (cytosol)
   Genes: BDLOJB_01638
   Rhea 29859, 29860; MetaNetX MNXR95069

42. O-Phospho-4-hydroxy-L-threonine:2-oxoglutarate aminotransferase (OHPBAT), EC 2.6.1.52
   L-Glutamate + 2-Oxo-3-hydroxy-4-phosphobutanoate <=> 2-Oxoglutarate + O-Phospho-4-hydroxy-L-threonine  (cytosol)
   Rhea 16573, 16574; KEGG R05085; MetaNetX MNXR102169

43. 2-succinyl-5-enolpyruvyl-6-hydroxy-3-cyclohexene-1-carboxylate synthase (SEPHCHCS), EC 2.2.1.9
   2-Oxoglutarate + H+ + Isochorismate => 2-succinyl-5-enolpyruvyl-6-hydroxy-3-cyclohexene-1-carboxylate + CO2  (cytosol)
   Genes: BDLOJB_05013
   Rhea 25593, 25594; KEGG R08165; MetaNetX MNXR104329

44. 2-succinyl-6-hydroxy-2,4-cyclohexadiene 1-carboxylate synthase (SHCHCS3), EC 4.2.99.20
   2-succinyl-5-enolpyruvyl-6-hydroxy-3-cyclohexene-1-carboxylate => 2-Succinyl-6-hydroxy-2,4-cyclohexadiene-1-carboxylate + Pyruvate  (cytosol)
   Genes: BDLOJB_02181 or BDLOJB_05013
   Rhea 25597, 25598; KEGG R08166; MetaNetX MNXR111742

45. 4-Hydroxy-L-threonine synthase (4HTHRS), EC 4.2.3.1
   H2O + O-Phospho-4-hydroxy-L-threonine => 4-Hydroxy-L-threonine + Phosphate  (cytosol)
   Genes: BDLOJB_04277
   Rhea 30659, 30660; KEGG R05086; MetaNetX MNXR95024

46. 4-Hydroxy-L-threonine kinase (4HTHRK), EC 2.7.1
   4-Hydroxy-L-threonine + ATP => ADP + H+ + O-Phospho-4-hydroxy-L-threonine  (cytosol)
   Genes: BDLOJB_04278
   Rhea 28787, 28788; MetaNetX MNXR95023

47. Adenosyl cobinamide kinase (ADOCBIK), EC 2.7.1.156
   Adenosyl cobinamide + ATP => Adenosyl cobinamide phosphate + ADP + H+  (cytosol)
   Genes: BDLOJB_01489
   KEGG R05221; MetaNetX MNXR95465

48. S-adenosylmethione:2-demethylmenaquinone methyltransferase (AMMQT8_2)
   2-Demethylmenaquinone 8 + S-Adenosyl-L-methionine => S-Adenosyl-L-homocysteine + H+ + Menaquinone 8  (cytosol)
   Genes: BDLOJB_01551
   MetaNetX MNXR95823

49. 4-amino-2-methyl-5-phosphomethylpyrimidine synthetase (AMPMS2)
   5-amino-1-(5-phospho-D-ribosyl)imidazole + H2O + NAD+ => 4-Amino-2-methyl-5-phosphomethylpyrimidine + 2 Formate + 3 H+ + NADH  (cytosol)
   Genes: BDLOJB_03114
   MetaNetX MNXR142626

50. Phosphomethylpyrimidine kinase (PMPK), EC 2.7.4.7
   4-Amino-2-methyl-5-phosphomethylpyrimidine + ATP => 2-Methyl-4-amino-5-hydroxymethylpyrimidine diphosphate + ADP  (cytosol)
   Genes: BDLOJB_03112
   MetaNetX MNXR143305

51. Aspartate 1-decarboxylase (ASP1DC), EC 4.1.1.11, 4.1.1.15
   L-Aspartate + H+ => Beta-Alanine + CO2  (cytosol)
   Genes: BDLOJB_02324 or BDLOJB_03021
   Rhea 19497, 19498; KEGG R00489; MetaNetX MNXR96077

52. Pantothenate synthase (PANTS), EC 6.3.2.1
   Beta-Alanine + ATP + (R)-Pantoate => AMP + H+ + (R)-Pantothenate + Diphosphate  (cytosol)
   Genes: BDLOJB_02323
   Rhea 10912, 10913; KEGG R02473; MetaNetX MNXR102345

53. Pantothenate kinase (PNTK), EC 2.7.1.33
   ATP + (R)-Pantothenate => D-4'-Phosphopantothenate + ADP + H+  (cytosol)
   Genes: BDLOJB_02905
   Rhea 16373, 16374; KEGG R03018; MetaNetX MNXR103050

54. Phosphopantothenate-cysteine ligase (PPNCL2), EC 6.3.2.5
   D-4'-Phosphopantothenate + CTP + L-Cysteine => N-((R)-4-Phosphopantothenoyl)-L-cysteine + CMP + H+ + Diphosphate  (cytosol)
   Genes: BDLOJB_04416
   Rhea 19397, 19398; KEGG R04231; MetaNetX MNXR103119

55. Phosphopantothenoylcysteine decarboxylase (PPCDC), EC 4.1.1.36
   N-((R)-4-Phosphopantothenoyl)-L-cysteine + H+ => CO2 + Pantetheine 4'-phosphate  (cytosol)
   Genes: BDLOJB_04416
   Rhea 16793, 16794; KEGG R03269; MetaNetX MNXR103098

56. Pantetheine-phosphate adenylyltransferase (PTPATi), EC 2.7.7.3
   ATP + H+ + Pantetheine 4'-phosphate => Dephospho-CoA + Diphosphate  (cytosol)
   Genes: BDLOJB_04324
   Rhea 19801, 19802; KEGG R03035; MetaNetX MNXR95892

57. Dephospho-CoA kinase (DPCOAK), EC 2.7.1.24
   ATP + Dephospho-CoA => ADP + CoA + H+  (cytosol)
   Genes: BDLOJB_04421
   Rhea 18245, 18246; KEGG R00130; MetaNetX MNXR97762

58. Biotin synthase (BTS3r), EC 2.8.1.6
   Dethiobiotin + 2 Sulfur <=> Biotin + Hydrogen sulfide  (cytosol)
   Genes: BDLOJB_02292
   MetaNetX MNXR138148

59. Biotin synthase (BTS4), EC 2.8.1.6
   S-Adenosyl-L-methionine + Dethiobiotin + Sulfur => Biotin + 5'-Deoxyadenosine + H+ + L-Methionine  (cytosol)
   Genes: BDLOJB_02292
   MetaNetX MNXR138149

60. 3,4-Dihydroxy-2-butanone-4-phosphate synthase (DB4PS), EC 4.1.99.12
   D-Ribulose 5-phosphate => 3,4-dihydroxy-2-butanone 4-phosphate + Formate  (cytosol)
   Genes: BDLOJB_03793
   KEGG R07281; MetaNetX MNXR97178

61. Riboflavin synthase (RBFSa), EC 2.5.1.78, 2.5.1.9
   4-(1-D-Ribitylamino)-5-aminouracil + 3,4-dihydroxy-2-butanone 4-phosphate => 6,7-Dimethyl-8-(1-D-ribityl)lumazine + 2 H2O + Phosphate  (cytosol)
   Genes: BDLOJB_01677 or BDLOJB_02133 or (BDLOJB_01677 and BDLOJB_02133)
   KEGG R04457; MetaNetX MNXR97501

62. Riboflavin synthase (RBFSb), EC 2.5.1.9
   2 6,7-Dimethyl-8-(1-D-ribityl)lumazine => 4-(1-D-Ribitylamino)-5-aminouracil + Riboflavin C17H20N4O6  (cytosol)
   Genes: BDLOJB_01677 or (BDLOJB_01677 and BDLOJB_02133)
   Rhea 20772, 20773; KEGG R00066; MetaNetX MNXR103430

63. Flavin reductase (FLVR), EC 1.5.1.30, 1.5.1.41
   H+ + NADPH + Riboflavin C17H20N4O6 => NADP+ + Reduced riboflavin  (cytosol)
   Genes: BDLOJB_01190
   Rhea 19377, 19378; KEGG R05707; MetaNetX MNXR99601

64. Riboflavin kinase (RBFK), EC 2.7.1.26
   ATP + Riboflavin C17H20N4O6 => ADP + FMN C17H19N4O9P + H+  (cytosol)
   Genes: BDLOJB_02289
   Rhea 14357, 14358; KEGG R00549; MetaNetX MNXR103429

65. FMN adenylyltransferase (FMNAT), EC 2.7.7.2
   ATP + FMN C17H19N4O9P + H+ => FAD + Diphosphate  (cytosol)
   Genes: BDLOJB_02289
   Rhea 17237, 17238; KEGG R00161; MetaNetX MNXR95501

66. FMN reductase (FMNRx), EC 1.5.1.-, 1.5.1.36, 1.5.1.39, 1.5.1.41, 1.5.1.42
   FMN C17H19N4O9P + H+ + NADH => Reduced FMN + NAD+  (cytosol)
   Genes: BDLOJB_04684
   Rhea 21620, 21621; KEGG R05705; MetaNetX MNXR99607

67. 1-hydroxy-2-methyl-2-(E)-butenyl 4-diphosphate reductase (dmpp) (DMPPS), EC 1.17.1.2
   1-hydroxy-2-methyl-2-(E)-butenyl 4-diphosphate + H+ + NADH => Dimethylallyl diphosphate + H2O + NAD+  (cytosol)
   Genes: BDLOJB_05058
   MetaNetX MNXR97524

68. Dimethylallyltranstransferase (DMATT), EC 2.5.1.1
   Dimethylallyl diphosphate + Isopentenyl diphosphate => Geranyl diphosphate + Diphosphate  (cytosol)
   Genes: BDLOJB_02741 or BDLOJB_03312
   Rhea 22408, 22409; KEGG R01658; MetaNetX MNXR97512

69. Geranyltranstransferase (GRTT), EC 2.5.1.10
   Geranyl diphosphate + Isopentenyl diphosphate => Farnesyl diphosphate + Diphosphate  (cytosol)
   Genes: BDLOJB_02741 or BDLOJB_03312
   Rhea 19361, 19362; KEGG R02003; MetaNetX MNXR99634

70. Octaprenyl pyrophosphate synthase (OCTDPS), EC 2.5.1.90
   Farnesyl diphosphate + 5 Isopentenyl diphosphate => All-trans-Octaprenyl diphosphate + 5 Diphosphate  (cytosol)
   Genes: BDLOJB_00796 or BDLOJB_03312
   Rhea 27798, 27799; KEGG R09248; MetaNetX MNXR102153

71. Isopentenyl-diphosphate D-isomerase (IPDDI), EC 5.3.3.2
   Isopentenyl diphosphate <=> Dimethylallyl diphosphate  (cytosol)
   Genes: BDLOJB_01738
   Rhea 23284, 23285; KEGG R01123; MetaNetX MNXR100796

72. Erythrose 4-phosphate dehydrogenase (E4PD), EC 1.2.1.72
   D-Erythrose 4-phosphate + H2O + NAD+ <=> 4-Phospho-D-erythronate + 2 H+ + NADH  (cytosol)
   Genes: BDLOJB_00783 or BDLOJB_01694
   Rhea 12056, 12057; KEGG R01825; MetaNetX MNXR97842

73. Erythronate 4-phosphate (4per) dehydrogenase (PERD), EC 1.1.1.290
   4-Phospho-D-erythronate + NAD+ <=> H+ + NADH + 2-Oxo-3-hydroxy-4-phosphobutanoate  (cytosol)
   Genes: BDLOJB_02342
   Rhea 18829, 18830; KEGG R04210; MetaNetX MNXR102495

74. GDP diphosphokinase (GDPDPK), EC 2.7.6.5
   ATP + GDP => AMP + H+ + Guanosine 3',5'-bis(diphosphate)  (cytosol)
   Genes: BDLOJB_03926
   Rhea 28098, 28099; MetaNetX MNXR100088

75. Guanosine-3',5'-bis(diphosphate) 3'-diphosphatase (PPGPPDP), EC 3.1.7.2
   H2O + Guanosine 3',5'-bis(diphosphate) => GDP + Diphosphate  (cytosol)
   Genes: BDLOJB_04231
   Rhea 14253, 14254; KEGG R00336; MetaNetX MNXR103109

76. Glutathione oxidoreductase (GTHOr), EC 1.8.1.7
   Oxidized glutathione + H+ + NADPH <=> 2 Reduced glutathione + NADP+  (cytosol)
   Genes: BDLOJB_02418
   Rhea 11740, 11741; KEGG R00115; MetaNetX MNXR100098

77. Glutathione hydralase (periplasmic) (GTHRDHpp), EC 3.4.19.13
   Reduced glutathione + H2O => Cys Gly + L-Glutamate  (periplasm)
   Genes: BDLOJB_00685
   Rhea 28807, 28808; KEGG R00494; MetaNetX MNXR100136

78. GTP cyclohydrolase I (GTPCI), EC 3.5.4.16
   GTP + H2O => 2-Amino-4-hydroxy-6-(erythro-1,2,3-trihydroxypropyl)dihydropteridine triphosphate + Formate + H+  (cytosol)
   Genes: BDLOJB_03965
   Rhea 17473, 17474; KEGG R00424; MetaNetX MNXR100453

79. Dihydroneopterin triphosphate pyrophosphatase (DNTPPA), EC 3.6.1.67
   2-Amino-4-hydroxy-6-(erythro-1,2,3-trihydroxypropyl)dihydropteridine triphosphate + H2O => Dihydroneopterin monophosphate + H+ + Diphosphate  (cytosol)
   Genes: BDLOJB_02251 or BDLOJB_04233 or BDLOJB_04987
   Rhea 25302, 25303; KEGG R04638; MetaNetX MNXR97680

80. Dihydroneopterin monophosphate dephosphorylase (DNMPPA), EC 3.6.1.-
   Dihydroneopterin monophosphate + H2O => Dihydroneopterin + Phosphate  (cytosol)
   Genes: BDLOJB_02251 or BDLOJB_04233 or BDLOJB_04987
   Rhea 25306, 25307; KEGG R04621; MetaNetX MNXR126238

81. Dihydroneopterin aldolase reversible (DHNPA2r), EC 4.1.2.25
   Dihydroneopterin <=> 6-hydroxymethyl dihydropterin + Glycolaldehyde  (cytosol)
   Genes: BDLOJB_02504 or BDLOJB_03611
   Rhea 10540, 10541; KEGG R03504; MetaNetX MNXR125603

82. 6-hydroxymethyl-dihydropterin pyrophosphokinase (HPPK2), EC 2.7.6.3
   6-hydroxymethyl dihydropterin + ATP => 6-hydroxymethyl-dihydropterin pyrophosphate + AMP + H+  (cytosol)
   Rhea 11412, 11413; KEGG R03503; MetaNetX MNXR100694

83. GTP cyclohydrolase II (25drapp) (GTPCII2), EC 3.5.4.25
   GTP + 3 H2O => 2,5-Diamino-6-(ribosylamino)-4-(3H)-pyrimidinone 5'-phosphate + Formate + 2 H+ + Diphosphate  (cytosol)
   Genes: BDLOJB_03793
   Rhea 23704, 23705; KEGG R00425; MetaNetX MNXR100455

84. Diaminohydroxyphosphoribosylaminopryrimidine deaminase (25drapp) (DHPPDA2), EC 3.5.4.26
   2,5-Diamino-6-(ribosylamino)-4-(3H)-pyrimidinone 5'-phosphate + H2O + H+ => 5-Amino-6-(5'-phosphoribosylamino)uracil + Ammonium  (cytosol)
   Genes: BDLOJB_01384
   Rhea 21868, 21869; KEGG R03459; MetaNetX MNXR97435

85. 5-amino-6-(5-phosphoribosylamino)uracil reductase (APRAUR), EC 1.1.1.193
   5-Amino-6-(5'-phosphoribosylamino)uracil + H+ + NADPH => 5-Amino-6-(5'-phosphoribitylamino)uracil + NADP+  (cytosol)
   Genes: BDLOJB_01384
   Rhea 17845, 17846; KEGG R03458; MetaNetX MNXR95898

86. Pyrimidine phosphatase (PMDPHT), EC 3.1.3.-, 3.1.3.104
   5-Amino-6-(5'-phosphoribitylamino)uracil + H2O => 4-(1-D-Ribitylamino)-5-aminouracil + Phosphate  (cytosol)
   Genes: BDLOJB_01677
   Rhea 25197, 25198; KEGG R07280; MetaNetX MNXR96145

87. GTP diphosphokinase (GTPDPK), EC 2.7.6.5
   ATP + GTP => AMP + Guanosine 3'-diphosphate 5'-triphosphate + H+  (cytosol)
   Genes: BDLOJB_03926
   Rhea 22088, 22089; KEGG R00429; MetaNetX MNXR100457

88. Guanosine 3'-diphosphate 5'-triphosphate 3'-diphosphatase (GDPTPDP), EC 3.1.7.2
   Guanosine 3'-diphosphate 5'-triphosphate + H2O => GTP + Diphosphate  (cytosol)
   Genes: BDLOJB_04231
   Rhea 33055, 33056; MetaNetX MNXR100094

89. Hydroxymethylpyrimidine kinase (ATP) (HMPK1), EC 2.7.1.49
   4-Amino-5-hydroxymethyl-2-methylpyrimidine + ATP => 4-Amino-2-methyl-5-phosphomethylpyrimidine + ADP + H+  (cytosol)
   Genes: BDLOJB_03112
   MetaNetX MNXR143164

90. Isochorismate synthase (ICHORS), EC 5.4.4.2
   Chorismate <=> Isochorismate  (cytosol)
   Genes: BDLOJB_00998
   Rhea 18985, 18986; KEGG R01717; MetaNetX MNXR100784

91. Isochorismatase (ICHORT), EC 3.3.2.1
   H2O + Isochorismate => 2,3-Dihydro-2,3-dihydroxybenzoate + Pyruvate  (cytosol)
   Genes: BDLOJB_00423
   Rhea 11112, 11113; KEGG R03037; MetaNetX MNXR100785

92. 2,3-dihydro-2,3-dihydroxybenzoate dehydrogenase (DHBD), EC 1.3.1.28
   2,3-Dihydro-2,3-dihydroxybenzoate + NAD+ <=> 2,3-Dihydroxybenzoate + H+ + NADH  (cytosol)
   Genes: BDLOJB_04902
   Rhea 23824, 23825; KEGG R01505; MetaNetX MNXR97368

93. 1-hydroxy-2-methyl-2-(E)-butenyl 4-diphosphate reductase (ipdp) (IPDPS), EC 1.17.1.2
   1-hydroxy-2-methyl-2-(E)-butenyl 4-diphosphate + H+ + NADH => H2O + Isopentenyl diphosphate + NAD+  (cytosol)
   Genes: BDLOJB_05058
   MetaNetX MNXR100874

94. L threonine kinase (LTHRK), EC 2.7.1.177
   ATP + L-Threonine => ADP + H+ + L-Threonine O-3-phosphate  (cytosol)
   Genes: BDLOJB_00064
   Rhea 33707, 33708; KEGG R06531; MetaNetX MNXR101251

95. 3-methyl-2-oxobutanoate hydroxymethyltransferase (MOHMT), EC 2.1.2.11
   3-Methyl-2-oxobutanoate + H2O + 5,10-Methylenetetrahydrofolate => 2-Dehydropantoate + 5,6,7,8-Tetrahydrofolate  (cytosol)
   Genes: BDLOJB_00990
   Rhea 11824, 11825; KEGG R01226; MetaNetX MNXR101702

96. 2-dehydropantoate 2-reductase (DPR), EC 1.1.1.169
   2-Dehydropantoate + H+ + NADPH => NADP+ + (R)-Pantoate  (cytosol)
   Genes: BDLOJB_00705 or BDLOJB_04930
   Rhea 16233, 16234; KEGG R02472; MetaNetX MNXR97779

97. NAD diphosphatase (NADDP), EC 3.6.1.22, 3.6.1.9
   H2O + NAD+ => AMP + 2 H+ + NMN  (cytosol)
   Genes: BDLOJB_03365 or BDLOJB_04408
   Rhea 11800, 11801; KEGG R00103; MetaNetX MNXR101861

98. Nicotinamide-nucleotide adenylyltransferase (NMNAT), EC 2.7.7.1, 2.7.7.18
   ATP + H+ + NMN => NAD+ + Diphosphate  (cytosol)
   Genes: BDLOJB_02239 or BDLOJB_03097
   Rhea 21360, 21361; KEGG R00137; MetaNetX MNXR95841

99. Nicotinamide-nucleotide amidase (NMNDA), EC 3.5.1.42
   H2O + NMN => Ammonium + Nicotinate D-ribonucleotide  (cytosol)
   Genes: BDLOJB_01304
   Rhea 12400, 12401; KEGG R02322; MetaNetX MNXR101969

100. NAD kinase (NADK), EC 2.7.1.23
   ATP + NAD+ => ADP + H+ + NADP+  (cytosol)
   Genes: BDLOJB_03208
   Rhea 18629, 18630; KEGG R00104; MetaNetX MNXR101882

101. NAD nucleosidase (NADN), EC 3.2.2.5, 3.2.2.6, 3.5.1.-
   H2O + NAD+ => ADPribose + H+ + Nicotinamide  (cytosol)
   Rhea 16301, 16302; KEGG R00102; MetaNetX MNXR101888

102. Nicotinamidase (NNAM), EC 3.5.1.19
   H2O + Nicotinamide => Nicotinate + Ammonium  (cytosol)
   Genes: BDLOJB_00230 or BDLOJB_00527
   Rhea 14545, 14546; KEGG R01268; MetaNetX MNXR101977

103. NAD synthase (nh3) (NADS1), EC 6.3.1.5, 6.3.5.1
   ATP + Deamino-NAD+ + Ammonium => AMP + H+ + NAD+ + Diphosphate  (cytosol)
   Genes: BDLOJB_03318 or BDLOJB_04084
   Rhea 21188, 21189; KEGG R00189; MetaNetX MNXR101897

104. Pyridoxine kinase (PYDXNK), EC 2.7.1.35
   ATP + Pyridoxine => ADP + H+ + Pyridoxine 5'-phosphate  (cytosol)
   Rhea 25108, 25109; KEGG R01909; MetaNetX MNXR103362

105. Quinolinate synthase (QULNS), EC 2.5.1.72
   Dihydroxyacetone phosphate + Iminoaspartate => 2 H2O + Phosphate + Quinolinate  (cytosol)
   Rhea 25888, 25889; KEGG R04292; MetaNetX MNXR103400

106. Nicotinate-nucleotide diphosphorylase (carboxylating) (NNDPR), EC 2.4.2.19
   2 H+ + 5-Phospho-alpha-D-ribose 1-diphosphate + Quinolinate => CO2 + Nicotinate D-ribonucleotide + Diphosphate  (cytosol)
   Genes: BDLOJB_04389
   Rhea 12733, 12734; KEGG R03348; MetaNetX MNXR101980

107. Ribosylnicotinamide kinase (RNMK), EC 2.7.1.22
   ATP + N Ribosylnicotinamide => ADP + H+ + NMN  (cytosol)
   Genes: BDLOJB_03097
   Rhea 14017, 14018; KEGG R02324; MetaNetX MNXR104069

108. Tyrosine lyase (TYRL), EC 4.1.99.19
   S-Adenosyl-L-methionine + NADPH + L-Tyrosine => P-Cresol + 5'-Deoxyadenosine + Dehydroglycine + H+ + L-Methionine + NADP+  (cytosol)
   Genes: BDLOJB_03110
   Rhea 26361, 26362; MetaNetX MNXR104993

109. Iron-sulfur cluster damage (peroxide, spontaneous) (FESD1s)
   2 [4Fe-4S] iron-sulfur cluster + Hydrogen peroxide + 2 H+ => 2 [3Fe-4S] damaged iron-sulfur cluster + 2 Iron (Fe3+) + 2 H2O  (cytosol)
   Genes: none (spontaneous)
   MetaNetX MNXR99585

110. Iron-sulfur cluster repair (FESR)
   [3Fe-4S] damaged iron-sulfur cluster + Fe2+ => [4Fe-4S] iron-sulfur cluster  (cytosol)
   Genes: BDLOJB_04115
   MetaNetX MNXR99587

Genes: BDLOJB_04278, BDLOJB_04277, BDLOJB_01638, BDLOJB_01400, BDLOJB_01197, BDLOJB_03833, BDLOJB_01489, BDLOJB_04474, BDLOJB_01551, BDLOJB_02968, BDLOJB_03282, BDLOJB_03948, BDLOJB_03114, BDLOJB_01384, BDLOJB_02324, BDLOJB_03021, BDLOJB_02292, BDLOJB_02439, BDLOJB_02865, BDLOJB_04242, BDLOJB_03793, BDLOJB_04902, BDLOJB_01179, BDLOJB_02969, BDLOJB_01941, BDLOJB_05009, BDLOJB_02504, BDLOJB_03611, BDLOJB_04378, BDLOJB_02741, BDLOJB_03312, BDLOJB_05058, BDLOJB_02251, BDLOJB_04233, BDLOJB_04987, BDLOJB_04421, BDLOJB_00705, BDLOJB_04930, BDLOJB_03032, BDLOJB_00783, BDLOJB_01694, BDLOJB_02429, BDLOJB_04115, BDLOJB_01190, BDLOJB_02289, BDLOJB_04684, BDLOJB_03499, BDLOJB_03926, BDLOJB_04231, BDLOJB_00153, BDLOJB_02432, BDLOJB_02496, BDLOJB_02497, BDLOJB_02418, BDLOJB_00685, BDLOJB_03965, BDLOJB_02433, BDLOJB_03112, BDLOJB_00998, BDLOJB_00423, BDLOJB_01738, BDLOJB_00064, BDLOJB_00990, BDLOJB_03365, BDLOJB_04408, BDLOJB_03208, BDLOJB_03318, BDLOJB_04084, BDLOJB_02239, BDLOJB_03097, BDLOJB_01304, BDLOJB_00230, BDLOJB_00527, BDLOJB_04389, BDLOJB_02426, BDLOJB_05010, BDLOJB_00796, BDLOJB_02323, BDLOJB_00727, BDLOJB_02132, BDLOJB_03210, BDLOJB_02342, BDLOJB_01677, BDLOJB_02905, BDLOJB_02442, BDLOJB_04416, BDLOJB_01382, BDLOJB_02428, BDLOJB_04324, BDLOJB_00018, BDLOJB_02133, BDLOJB_05013, BDLOJB_02181, BDLOJB_03008, BDLOJB_03009, BDLOJB_01067, BDLOJB_05006, BDLOJB_00474, BDLOJB_05044, BDLOJB_03109, BDLOJB_03110, BDLOJB_03115, BDLOJB_02281, BDLOJB_03111, BDLOJB_03113, BDLOJB_00891, BDLOJB_02434, BDLOJB_02435